One subsystem of AGORA2 Streptococcus agalactiae MRI Z1 198, a genome-scale metabolic model of Streptococcus agalactiae MRI Z1 198, version 2.01: 23 reactions and 38 genes.

reaction | equation | compartment | EC | gene rule | PMID
aldehyde dehydrogenase (aminoacetaldehyde, nad[c]) | Aminoacetaldehyde + H2O + NAD+ <-> Glycine + 2 H+ + NADH | cytosol | 1.2.1.3 | WP_000323650.1 | -
acetate kinase | Acetate + ATP <-> Acetyl phosphate + ADP | cytosol | 2.7.2.1 | WP_000047534.1 or SAG0111_RS114640 | -
phosphotransacetylase | Acetyl-CoA + phosphate <-> Acetyl phosphate + CoA | cytosol | 2.3.1.8 | WP_032455489.1 or SAG0111_RS117610 | -
acetoin dehydrogenase | (R)-Acetoin + NAD+ -> Diacetyl + H+ + NADH | cytosol | 1.1.1.5 | SAG0111_RS120590 | -
(R)-Acetoin racemase | (R)-Acetoin <-> (S)-Acetoin | cytosol | - | SAG0111_RS113190 or WP_000106178.1 or SAG0111_RS112990 | -
alcohol dehydrogenase (glycerol) | D-Glyceraldehyde + H+ + NADH <-> Glycerol + NAD+ | cytosol | 1.1.1.1 | QOR44_RS07990 [WP_001200719.1] or SAG0111_RS116840 or SAG0111_RS116835 | -
S lactate acetaldehyde lyase formate forming | L-lactate -> Acetaldehyde + Formate | cytosol | - | SAG0111_RS118220 | -
acetaldehyde dehydrogenase (acetylating) | Acetaldehyde + CoA + NAD+ <-> Acetyl-CoA + H+ + NADH | cytosol | 1.2.1.10 | SAG0111_RS116835 | -
Acetyl-CoA:carbon-dioxide ligase (ADP-forming) | Acetyl-CoA + Carboxybiotin-carboxyl-carrier protein -> Holocarboxylase (biotin covalent bound to Lys residue of apoC) + Malonyl-CoA | cytosol | 6.4.1.2 | SAG0111_RS118520 and SAG0111_RS118525 | -
L-Lactate dehydrogenase, irreversible | 2 Ferricytochrome c + L-lactate -> 2 Ferrocytochrome C + 2 H+ + Pyruvate | cytosol | - | SAG0111_RS114240 or QOR44_RS04470 [WP_000127487.1] or WP_000197055.1 or SAG0111_RS116115 | -
2-aceto-2-hydroxybutanoate synthase | 2-Oxobutanoate + H+ + Pyruvate -> (S)-2-Aceto-2-hydroxybutanoate + CO2 | cytosol | 2.2.1.6 | WP_017647516.1 | -
D-Lactate Dehydrogenase | D-lactate + NAD+ <-> H+ + NADH + Pyruvate | cytosol | 1.1.1.28 | SAG0111_RS114980 or SAG0111_RS114980 | -
pyruvate formate lyase | CoA + Pyruvate -> Acetyl-CoA + Formate | cytosol | 2.3.1.54 | (SAG0111_RS117395 or SAG0111_RS112875) or (SAG0111_RS117365 or SAG0111_RS111555) | -
L-Lactate dehydrogenase (ubiquinone) | L-lactate + Ubiquinone-8 -> Pyruvate + Ubiquinol-8 | cytosol | 1.1.2.3 | WP_000197055.1 or SAG0111_RS116115 or SAG0111_RS114240 or QOR44_RS04470 [WP_000127487.1] | -
L-Lactate dehydrogenase (menaquinone) | L-lactate + Menaquinone 8 -> Menaquinol 8 + Pyruvate | cytosol | 1.1.2.3 | QOR44_RS04470 [WP_000127487.1] or SAG0111_RS114240 or SAG0111_RS116115 or WP_000197055.1 | -
Malic Enzyme (NADP) | L-malate + NADP+ -> CO2 + NADPH + Pyruvate | cytosol | 1.1.1.40 | SAG0111_RS113590 | -
phosphoenolpyruvate carboxylase, reversible | H+ + Oxaloacetate + phosphate <-> CO2 + H2O + Phosphoenolpyruvate | cytosol | 4.1.1.31 | SAG0111_RS115295 or WP_000019267.1 | -
Dihydroxyacetone phosphotransferase | glycerone + Phosphoenolpyruvate -> Dihydroxyacetone phosphate + Pyruvate | cytosol | 2.7.1.121 | SAG0111_RS112535 or SAG0111_RS112535 or SAG0111_RS112530 or SAG0111_RS112525 | -
Pyrophosphate:acetate phosphotransferase | Acetate + Diphosphate -> Acetyl phosphate + phosphate | cytosol | - | WP_000237846.1 or SAG0111_RS118995 or SAG0111_RS118680 or arcC [WP_001074357.1] | -
D-Lactate dehydrogenase irreversible | 2 Ferricytochrome c + D-lactate -> 2 Ferrocytochrome C + 2 H+ + Pyruvate | cytosol | 1.1.2.4, 1.1.2.5 | SAG0111_RS114980 | -
Hydroxyacylglutathione Hydrolase | H2O + (R)-S-lactoylglutathionate(1-) -> Reduced glutathione + H+ + D-lactate | cytosol | 3.1.2.6 | SAG0111_RS120585 | -
Lactoylglutathione Lyase | Reduced glutathione + methylglyoxal -> (R)-S-lactoylglutathionate(1-) | cytosol | 4.4.1.5 | SAG0111_RS111930 or gloA [WP_001116199.1] | -
D-lactate dehydrogenase | D-lactate + Ubiquinone-8 -> Pyruvate + Ubiquinol-8 | cytosol | 1.1.2.4 | SAG0111_RS114980 | -

Subsystem: Pyruvate metabolism